THF biosynthesis in Arabidopsis thaliana
Subsystem of Model Exported from COBRA Toolbox (emilpaulitz/PCM), a genome-scale metabolic model of Arabidopsis thaliana. It holds 6 reactions and 7 genes.

reaction | equation | compartment | EC | gene rule | PMID
Tr_THF | 5,6,7,8-Tetrahydrofolate [cytosol] + THF biosynthesis ex-/import constraint [chloroplast] <=> 5,6,7,8-Tetrahydrofolate [chloroplast] | several | - | - | -
R00942: Folylpolyglutamate synthase, second glutamate | Adenosine 5-triphosphate + Glutamate + 2 H+, proton + 5,6,7,8-Tetrahydrofolate <=> Adenosine 5-diphosphate + Orthophosphate + THF-L-glutamate; Tetrahydropteroyldiglutamate; | chloroplast | 6.3.2.17 | - | -
R04241: Folylpolyglutamate synthase, third glutamate | Adenosine 5-triphosphate + Glutamate + THF-L-glutamate; Tetrahydropteroyldiglutamate; <=> Adenosine 5-diphosphate + Orthophosphate + Tetrahydropteroyltri-L-glutamate | chloroplast | 6.3.2.17 | - | -
R01716: chorismate:L-glutamine aminotransferase; 2.6.1.85 | Glutamine + H+, proton + Chorismate => Glutamate + 4-Amino-4-deoxychorismate | chloroplast | 2.6.1.85 | LOC103713144 | -
R05553: 4-amino-4-deoxychorismate pyruvate-lyase; 4.1.3.38 | 4-Amino-4-deoxychorismate => Pyruvate + H+, proton + 4-Aminobenzoate; p-ABA | chloroplast | 4.1.3.38 | (AT1G24807 and ASA2 and AT3G55870 and lcl_NC_052397.1_prot_XP_008798395.1_301) or (lcl_NC_052397.1_prot_XP_008798395.1_301 and ASA2 and AT3G55870 and lcl_NC_052397.1_prot_XP_008798395.1_301) or (ASB1 and ASA2 and AT3G55870 and lcl_NC_052397.1_prot_XP_008798395.1_301) or (AT1G24807 and ASA2 and ASA1 and lcl_NC_052397.1_prot_XP_008798395.1_301) or (lcl_NC_052397.1_prot_XP_008798395.1_301 and ASA2 and ASA1 and lcl_NC_052397.1_prot_XP_008798395.1_301) or (ASB1 and ASA2 and ASA1 and lcl_NC_052397.1_prot_XP_008798395.1_301) | -
Tr_pABA: p-ABA transporter, precursor for THF production | 4-Aminobenzoate; p-ABA [chloroplast] => 4-Aminobenzoate; p-ABA [cytosol] + THF biosynthesis ex-/import constraint [chloroplast] | several | - | - | -

Genes: LOC103713144, AT1G24807, ASA2, AT3G55870, lcl_NC_052397.1_prot_XP_008798395.1_301, ASB1, ASA1